One subsystem of KBase model GCF_000723465.1, a genome-scale metabolic model of Ruminococcus bicirculans (ex Wegman et al. 2014): 98 reactions and 12 genes.
The model file names no subsystems; reactions are grouped by the subsystem or pathway that their identifiers have in BiGG, VMH, KEGG or MetaCyc, so a group may be only a fragment of its pathway.

reaction | equation | compartment | EC | gene rule | PMID
Lysophospholipase L1 (2-acylglycerophosphoethanolamine, n-C16:1) (periplasm) | H2O + 1-Acyl-sn-glycero-3-phosphoethanolamine hexadec-9-enoyl <-> H+ + Glycerophosphoethanolamine + hexadecenoate | cytosol | 3.1.1.5 | RBI_RS03625 | -
Lysophospholipase L2 (2-acylglycerophosphoethanolamine, n-C12:0) | H2O + 2-Acyl-sn-glycero-3-phosphoethanolamine dodecanoyl <-> H+ + Glycerophosphoethanolamine + ddca | cytosol | 3.1.1.5 | RBI_RS03625 | -
Lysophospholipase L1 (2-acylglycerophosphoethanolamine, n-C18:1) (periplasm) | H2O + L-2-Lysophosphatidylethanolamine <-> H+ + Glycerophosphoethanolamine + octadecenoate | cytosol | 3.1.1.5 | RBI_RS03625 | -
Lysophospholipase L2 (2-acylglycerophosphoethanolamine, n-C16:0) | H2O + 2-Acyl-sn-glycero-3-phosphoethanolamine (n-C16:0) <-> H+ + Palmitate + Glycerophosphoethanolamine | cytosol | 3.1.1.5 | RBI_RS03625 | -
Lysophospholipase L1 (2-acylglycerophosphotidate, n-C16:0) (periplasm) | H2O + 1-hexadecanoyl-sn-glycerol 3-phosphate <-> 2 H+ + Glycerol-3-phosphate + Palmitate | cytosol | 3.1.1.5 | RBI_RS03625 | -
Lysophospholipase L2 (2-acylglycerophosphotidate, n-C12:0) | H2O + 2-dodecanoyl-sn-glycerol 3-phosphate <-> 2 H+ + Glycerol-3-phosphate + ddca | cytosol | 3.1.1.5 | RBI_RS03625 | -
Lysophospholipase L1 (2-acylglycerophosphotidate, n-C12:0) (periplasm) | H2O + 1-dodecanoyl-sn-glycerol 3-phosphate <-> H+ + Glycerol-3-phosphate + ddca | cytosol | 3.1.1.5 | RBI_RS03625 | -
Lysophospholipase L2 (2-acylglycerophosphotidate, n-C18:1) | H2O + 2-octadec-11-enoyl-sn-glycerol 3-phosphate <-> 2 H+ + Glycerol-3-phosphate + octadecenoate | cytosol | 3.1.1.5 | RBI_RS03625 | -
Lysophospholipase L1 (2-acylglycerophosphotidate, n-C18:1) (periplasm) | H2O + 1-octadec-11-enoyl-sn-glycerol 3-phosphate <-> 2 H+ + Glycerol-3-phosphate + octadecenoate | cytosol | 3.1.1.5 | RBI_RS03625 | -
sn-Glycerol-3-phosphate:NADP+ 2-oxidoreductase | NADP + Glycerol-3-phosphate <-> NADPH + H+ + Glycerone-phosphate | cytosol | 1.1.1.94 | RBI_RS10655 | -
sn-Glycerol-3-phosphate:NAD+ 2-oxidoreductase | NAD + Glycerol-3-phosphate <-> NADH + H+ + Glycerone-phosphate | cytosol | 1.1.1.8, 1.1.1.94 | RBI_RS10655 | -
glycerol-3-phosphate acyltransferase (C18:0) | H+ + Glycerol-3-phosphate + Octadecanoyl-ACP -> ACP + 1-octadecanoyl-sn-glycerol 3-phosphate | cytosol | 2.3.1.15 | RBI_RS10650 and RBI_RS06940 | -
Lysophospholipase L1 (2-acylglycerophosphotidate, n-C18:0) (periplasm) | H2O + 1-octadecanoyl-sn-glycerol 3-phosphate <-> H+ + Glycerol-3-phosphate + ocdca | cytosol | 3.1.1.5 | RBI_RS03625 | -
Phosphatidylglycerol synthase (n-C16:0) | Glycerol-3-phosphate + CDP-1,2-dihexadecanoylglycerol <-> CMP + Phosphatidylglycerophosphate dihexadecanoyl | cytosol | 2.7.8.5 | RBI_RS11095 | -
phosphatidylglycerol phosphate phosphatase (n-C16:0) | H2O + Phosphatidylglycerophosphate dihexadecanoyl -> Phosphate + H+ + Phosphatidylglycerol dihexadecanoyl | cytosol | 3.1.3.27 | RBI_RS08315 | -
Phosphatidylglycerol synthase (n-C18:1) | Glycerol-3-phosphate + CDP-1,2-dioctadec-11-enoylglycerol <-> CMP + Phosphatidylglycerophosphate dioctadec-11-enoyl | cytosol | 2.7.8.5 | RBI_RS11095 | -
phosphatidylglycerol phosphate phosphatase (n-C18:1) | H2O + Phosphatidylglycerophosphate dioctadec-11-enoyl -> Phosphate + H+ + Phosphatidylglycerol dioctadec-11-enoyl | cytosol | 3.1.3.27 | RBI_RS08315 | -
Lysophospholipase L2 (2-acylglycerophosphotidate, n-C18:0) | H2O + 2-octadecanoyl-sn-glycerol 3-phosphate <-> 2 H+ + Glycerol-3-phosphate + ocdca | cytosol | 3.1.1.5 | RBI_RS03625 | -
Lysophospholipase L2 (2-acylglycerophosphotidate, n-C16:1) | H2O + 2-hexadec-9-enoyl-sn-glycerol 3-phosphate <-> 2 H+ + Glycerol-3-phosphate + hexadecenoate | cytosol | 3.1.1.5 | RBI_RS03625 | -
glycerol-3-phosphate acyltransferase (C12:0) | Glycerol-3-phosphate + Dodecanoyl-ACP -> ACP + 1-dodecanoyl-sn-glycerol 3-phosphate | cytosol | 2.3.1.15 | RBI_RS10650 and RBI_RS06940 | -
1-tetradecanoyl-sn-glycerol 3-phosphate O-acyltransferase (n-C12:0) | H+ + Dodecanoyl-ACP + 1-dodecanoyl-sn-glycerol 3-phosphate -> ACP + 1,2-didodecanoyl-sn-glycerol 3-phosphate | cytosol | 2.3.1.51 | RBI_RS05335 and RBI_RS12135 | -
CDP-diacylglycerol synthetase (n-C12:0) | CTP + 1,2-didodecanoyl-sn-glycerol 3-phosphate <-> PPi + H+ + CDP-1,2-didodecanoylglycerol | cytosol | 2.7.7.41 | RBI_RS10680 | -
Phosphatidylserine syntase (n-C12:0) | L-Serine + CDP-1,2-didodecanoylglycerol -> CMP + 2 H+ + phosphatidylserine didodecanoyl | cytosol | 2.7.8.8 | RBI_RS02825 | -
Phosphatidylserine decarboxylase (n-C12:0) | 2 H+ + phosphatidylserine didodecanoyl <-> CO2 + phosphatidylethanolamine didodecanoyl | cytosol | 4.1.1.65 | RBI_RS02830 | -
Phosphatidylglycerol synthase (n-C12:0) | Glycerol-3-phosphate + CDP-1,2-didodecanoylglycerol <-> CMP + Phosphatidylglycerophosphate didodecanoyl | cytosol | 2.7.8.5 | RBI_RS11095 | -
phosphatidylglycerol phosphate phosphatase (n-C14:0) | H2O + Phosphatidylglycerophosphate didodecanoyl -> Phosphate + H+ + Phosphatidylglycerol didodecanoyl | cytosol | 3.1.3.27 | RBI_RS08315 | -
Phosphatidylglycerol synthase (n-C18:0) | Glycerol-3-phosphate + CDP-1,2-dioctadecanoylglycerol <-> CMP + Phosphatidylglycerophosphate dioctadecanoyl | cytosol | 2.7.8.5 | RBI_RS11095 | -
phosphatidylglycerol phosphate phosphatase (n-C18:0) | H2O + Phosphatidylglycerophosphate dioctadecanoyl -> Phosphate + H+ + Phosphatidylglycerol dioctadecanoyl | cytosol | 3.1.3.27 | RBI_RS08315 | -
Lysophospholipase L2 (2-acylglycerophosphotidate, n-C16:0) | H2O + 2-hexadecanoyl-sn-glycerol 3-phosphate <-> 2 H+ + Glycerol-3-phosphate + Palmitate | cytosol | 3.1.1.5 | RBI_RS03625 | -
glycerol-3-phosphate acyltransferase (C14:0) | Glycerol-3-phosphate + Myristoyl-ACP -> ACP + 1-tetradecanoyl-sn-glycerol 3-phosphate | cytosol | 2.3.1.15 | RBI_RS10650 and RBI_RS06940 | -
1-tetradecanoyl-sn-glycerol 3-phosphate O-acyltransferase (n-C14:0) | H+ + Myristoyl-ACP + 1-tetradecanoyl-sn-glycerol 3-phosphate -> ACP + 1,2-ditetradecanoyl-sn-glycerol 3-phosphate | cytosol | 2.3.1.51 | RBI_RS05335 and RBI_RS12135 | -
CDP-diacylglycerol synthetase (n-C14:0) | CTP + 1,2-ditetradecanoyl-sn-glycerol 3-phosphate <-> PPi + H+ + CDP-1,2-ditetradecanoylglycerol | cytosol | 2.7.7.41 | RBI_RS10680 | -
Phosphatidylserine syntase (n-C14:0) | L-Serine + CDP-1,2-ditetradecanoylglycerol -> CMP + 2 H+ + phosphatidylserine ditetradecanoyl | cytosol | 2.7.8.8 | RBI_RS02825 | -
Phosphatidylserine decarboxylase (n-C14:0) | 2 H+ + phosphatidylserine ditetradecanoyl <-> CO2 + phosphatidylethanolamine ditetradecanoyl | cytosol | 4.1.1.65 | RBI_RS02830 | -
Phosphatidylglycerol synthase (n-C14:0) | Glycerol-3-phosphate + CDP-1,2-ditetradecanoylglycerol <-> CMP + Phosphatidylglycerophosphate ditetradecanoyl | cytosol | 2.7.8.5 | RBI_RS11095 | -
phosphatidylglycerol phosphate phosphatase (n-C14:0) | H2O + Phosphatidylglycerophosphate ditetradecanoyl -> Phosphate + H+ + Phosphatidylglycerol ditetradecanoyl | cytosol | 3.1.3.27 | RBI_RS08315 | -
Lysophospholipase L1 (2-acylglycerophosphotidate, n-C14:0) (periplasm) | H2O + 1-tetradecanoyl-sn-glycerol 3-phosphate <-> H+ + Glycerol-3-phosphate + Myristic acid | cytosol | 3.1.1.5 | RBI_RS03625 | -
glycerol-3-phosphate acyltransferase (C18:1) | 2 H+ + Glycerol-3-phosphate + Octadecenoyl-ACP -> ACP + 1-octadec-11-enoyl-sn-glycerol 3-phosphate | cytosol | 2.3.1.15 | RBI_RS10650 and RBI_RS06940 | -
1-octadec-7-enoyl-sn-glycerol 3-phosphate O-acyltransferase (n-C18:1) | H+ + Octadecenoyl-ACP + 1-octadec-11-enoyl-sn-glycerol 3-phosphate -> ACP + 1,2-dioctadec-11-enoyl-sn-glycerol 3-phosphate | cytosol | 2.3.1.51 | RBI_RS05335 and RBI_RS12135 | -
CDP-diacylglycerol synthetase (n-C18:1) | CTP + 1,2-dioctadec-11-enoyl-sn-glycerol 3-phosphate <-> PPi + H+ + CDP-1,2-dioctadec-11-enoylglycerol | cytosol | 2.7.7.41 | RBI_RS10680 | -
Phosphatidylserine syntase (n-C18:1) | L-Serine + CDP-1,2-dioctadec-11-enoylglycerol -> CMP + 2 H+ + phosphatidylserine dioctadec-11-enoyl | cytosol | 2.7.8.8 | RBI_RS02825 | -
Phosphatidylserine decarboxylase (n-C18:1) | 2 H+ + phosphatidylserine dioctadec-11-enoyl <-> CO2 + phosphatidylethanolamine dioctadec-11-enoyl | cytosol | 4.1.1.65 | RBI_RS02830 | -
Phosphatidylglycerol synthase (n-C14:1) | Glycerol-3-phosphate + CDP-1,2-ditetradec-7-enoylglycerol <-> CMP + Phosphatidylglycerophosphate ditetradec-7-enoyl | cytosol | 2.7.8.5 | RBI_RS11095 | -
phosphatidylglycerol phosphate phosphatase (n-C14:1) | H2O + Phosphatidylglycerophosphate ditetradec-7-enoyl -> Phosphate + H+ + Phosphatidylglycerol ditetradec-7-enoyl | cytosol | 3.1.3.27 | RBI_RS08315 | -
Lysophospholipase L2 (2-acylglycerophosphotidate, n-C14:0) | H2O + 2-tetradecanoyl-sn-glycerol 3-phosphate <-> 2 H+ + Glycerol-3-phosphate + Myristic acid | cytosol | 3.1.1.5 | RBI_RS03625 | -
glycerol-3-phosphate acyltransferase (C14:1) | 2 H+ + Glycerol-3-phosphate + Tetradecenoyl-ACP -> ACP + 1-tetradec-7-enoyl-sn-glycerol 3-phosphate | cytosol | 2.3.1.15 | RBI_RS10650 and RBI_RS06940 | -
Lysophospholipase L1 (2-acylglycerophosphotidate, n-C14:1) (periplasm) | H2O + 1-tetradec-7-enoyl-sn-glycerol 3-phosphate -> 2 H+ + Glycerol-3-phosphate + tetradecenoate | cytosol | 3.1.1.5 | RBI_RS03625 | -
glycerol-3-phosphate acyltransferase (C16:1) | 2 H+ + Glycerol-3-phosphate + Hexadecenoyl-ACP -> ACP + 1-hexadec-9-enoyl-sn-glycerol 3-phosphate | cytosol | 2.3.1.15 | RBI_RS10650 and RBI_RS06940 | -
1-hexadec-7-enoyl-sn-glycerol 3-phosphate O-acyltransferase (n-C16:1) | H+ + Hexadecenoyl-ACP + 1-hexadec-9-enoyl-sn-glycerol 3-phosphate -> ACP + 1,2-dihexadec-9-enoyl-sn-glycerol 3-phosphate | cytosol | 2.3.1.51 | RBI_RS05335 and RBI_RS12135 | -
CDP-diacylglycerol synthetase (n-C16:1) | CTP + 1,2-dihexadec-9-enoyl-sn-glycerol 3-phosphate <-> PPi + H+ + CDP-1,2-dihexadec-9-enoylglycerol | cytosol | 2.7.7.41 | RBI_RS10680 | -
Phosphatidylserine syntase (n-C16:1) | L-Serine + CDP-1,2-dihexadec-9-enoylglycerol -> CMP + 2 H+ + phosphatidylserine dihexadec-9-enoyl | cytosol | 2.7.8.8 | RBI_RS02825 | -
Phosphatidylserine decarboxylase (n-C16:1) | 2 H+ + phosphatidylserine dihexadec-9-enoyl <-> CO2 + phosphatidylethanolamine dihexadec-9enoyl | cytosol | 4.1.1.65 | RBI_RS02830 | -
Phosphatidylglycerol synthase (n-C16:1) | Glycerol-3-phosphate + CDP-1,2-dihexadec-9-enoylglycerol <-> CMP + Phosphatidylglycerophosphate dihexadec-9-enoyl | cytosol | 2.7.8.5 | RBI_RS11095 | -
phosphatidylglycerol phosphate phosphatase (n-C16:1) | H2O + Phosphatidylglycerophosphate dihexadec-9-enoyl -> Phosphate + H+ + Phosphatidylglycerol dihexadec-9-enoyl | cytosol | 3.1.3.27 | RBI_RS08315 | -
Lysophospholipase L1 (2-acylglycerophosphotidate, n-C16:1) (periplasm) | H2O + 1-hexadec-9-enoyl-sn-glycerol 3-phosphate <-> 2 H+ + Glycerol-3-phosphate + hexadecenoate | cytosol | 3.1.1.5 | RBI_RS03625 | -
glycerol-3-phosphate acyltransferase (C16:0) | 2 H+ + Glycerol-3-phosphate + Palmitoyl-ACP -> ACP + 1-hexadecanoyl-sn-glycerol 3-phosphate | cytosol | 2.3.1.15 | RBI_RS10650 and RBI_RS06940 | -
1-hexadecanoyl-sn-glycerol 3-phosphate O-acyltransferase (n-C16:0) | H+ + Palmitoyl-ACP + 1-hexadecanoyl-sn-glycerol 3-phosphate -> ACP + 1,2-dihexadecanoyl-sn-glycerol 3-phosphate | cytosol | 2.3.1.51 | RBI_RS05335 and RBI_RS12135 | -
CDP-diacylglycerol synthetase (n-C16:0) | CTP + 1,2-dihexadecanoyl-sn-glycerol 3-phosphate <-> PPi + H+ + CDP-1,2-dihexadecanoylglycerol | cytosol | 2.7.7.41 | RBI_RS10680 | -
Phosphatidylserine syntase (n-C16:0) | L-Serine + CDP-1,2-dihexadecanoylglycerol -> CMP + 2 H+ + phosphatidylserine dihexadecanoyl | cytosol | 2.7.8.8 | RBI_RS02825 | -
Phosphatidylserine decarboxylase (n-C16:0) | 2 H+ + phosphatidylserine dihexadecanoyl <-> CO2 + phosphatidylethanolamine dihexadecanoyl | cytosol | 4.1.1.65 | RBI_RS02830 | -
CDPglycerol phosphoglycerohydrolase | CMP + 2 H+ + Glycerol-3-phosphate -> H2O + CDPglycerol | cytosol | 3.6.1.16 | - | -
Lysophospholipase L1 (2-acylglycerophosphoglycerol, n-C16:1) (periplasm) | H2O + 1-Acyl-sn-glycero-3-phosphoglycerol hexadec-9-enoyl <-> H+ + Glycerophosphoglycerol + hexadecenoate | cytosol | 3.1.1.5 | RBI_RS03625 | -
Glycerophosphodiester phosphodiesterase (Glycerophosphoglycerol) | H2O + Glycerophosphoglycerol -> H+ + Glycerol-3-phosphate + Glycerol | cytosol | 3.1.4.46 | RBI_RS06195 | -
Lysophospholipase L2 (2-acylglycerophosphoglycerol, n-C12:0) | H2O + 2-Acyl-sn-glycero-3-phosphoglycerol dodecanoyl <-> H+ + ddca + Glycerophosphoglycerol | cytosol | 3.1.1.5 | RBI_RS03625 | -
Lysophospholipase L1 (2-acylglycerophosphoethanolamine, n-C12:0) (periplasm) | H2O + 1-Acyl-sn-glycero-3-phosphoethanolamine dodecanoyl <-> H+ + Glycerophosphoethanolamine + ddca | cytosol | 3.1.1.5 | RBI_RS03625 | -
Lysophospholipase L2 (2-acylglycerophosphoethanolamine, n-C18:1) | H2O + 2-Acyl-sn-glycero-3-phosphoethanolamine octadec-11-enoyl <-> H+ + Glycerophosphoethanolamine + octadecenoate | cytosol | 3.1.1.5 | RBI_RS03625 | -
Lysophospholipase L2 (2-acylglycerophosphoethanolamine, n-C14:0) | H2O + 2-Acyl-sn-glycero-3-phosphoethanolamine tetradecanoyl <-> H+ + Glycerophosphoethanolamine + Myristic acid | cytosol | 3.1.1.5 | RBI_RS03625 | -
Lysophospholipase L2 (2-acylglycerophosphoethanolamine, n-C18:0) | H2O + 2-Acyl-sn-glycero-3-phosphoethanolamine (n-C18:0) <-> H+ + Glycerophosphoethanolamine + ocdca | cytosol | 3.1.1.5 | RBI_RS03625 | -
Lysophospholipase L1 (2-acylglycerophosphoethanolamine, n-C14:0) (periplasm) | H2O + 1-Acyl-sn-glycero-3-phosphoethanolamine tetradecanoyl <-> H+ + Glycerophosphoethanolamine + Myristic acid | cytosol | 3.1.1.5 | RBI_RS03625 | -
sn-Glycero-3-phosphoethanolamine glycerophosphohydrolase | H2O + Glycerophosphoethanolamine -> H+ + Glycerol-3-phosphate + Aminoethanol | cytosol | 3.1.4.2, 3.1.4.46 | RBI_RS06195 | -
Lysophospholipase L1 (2-acylglycerophosphoethanolamine, n-C16:0) (periplasm) | H2O + 1-Acyl-sn-glycero-3-phosphoethanolamine hexadecanoyl <-> H+ + Palmitate + Glycerophosphoethanolamine | cytosol | 3.1.1.5 | RBI_RS03625 | -
Lysophospholipase L1 (2-acylglycerophosphoglycerol, n-C16:0) (periplasm) | H2O + 1-Acyl-sn-glycero-3-phosphoglycerol hexadecanoyl <-> H+ + Palmitate + Glycerophosphoglycerol | cytosol | 3.1.1.5 | RBI_RS03625 | -
Lysophospholipase L2 (2-acylglycerophosphoglycerol, n-C16:0) | H2O + 2-Acyl-sn-glycero-3-phosphoglycerol hexadecanoyl <-> H+ + Palmitate + Glycerophosphoglycerol | cytosol | 3.1.1.5 | RBI_RS03625 | -
Lysophospholipase L1 (2-acylglycerophosphoglycerol, n-C18:0) (periplasm) | H2O + 1-Acyl-sn-glycero-3-phosphoglycerol octadecanoyl <-> H+ + ocdca + Glycerophosphoglycerol | cytosol | 3.1.1.5 | RBI_RS03625 | -
Lysophospholipase L2 (2-acylglycerophosphoglycerol, n-C18:0) | H2O + 2-Acyl-sn-glycero-3-phosphoglycerol octadecanoyl <-> H+ + ocdca + Glycerophosphoglycerol | cytosol | 3.1.1.5 | RBI_RS03625 | -
Lysophospholipase L1 (2-acylglycerophosphoglycerol, n-C14:1) (periplasm) | H2O + 1-Acyl-sn-glycero-3-phosphoglycerol tetradec-7-enoyl <-> H+ + Glycerophosphoglycerol + tetradecenoate | cytosol | 3.1.1.5 | RBI_RS03625 | -
Lysophospholipase L2 (2-acylglycerophosphoglycerol, n-C14:0) | H2O + 2-Acyl-sn-glycero-3-phosphoglycerol tetradecanoyl <-> H+ + Glycerophosphoglycerol + Myristic acid | cytosol | 3.1.1.5 | RBI_RS03625 | -
Lysophospholipase L2 (2-acylglycerophosphoglycerol, n-C18:1) | H2O + 2-Acyl-sn-glycero-3-phosphoglycerol octadec-11-enoyl <-> H+ + Glycerophosphoglycerol + octadecenoate | cytosol | 3.1.1.5 | RBI_RS03625 | -
Lysophospholipase L1 (2-acylglycerophosphoglycerol, n-C12:0) (periplasm) | H2O + 1-Acyl-sn-glycero-3-phosphoglycerol dodecanoyl <-> H+ + ddca + Glycerophosphoglycerol | cytosol | 3.1.1.5 | RBI_RS03625 | -
Lysophospholipase L1 (2-acylglycerophosphoglycerol, n-C14:0) (periplasm) | H2O + 1-Acyl-sn-glycero-3-phosphoglycerol tetradecanoyl <-> H+ + Glycerophosphoglycerol + Myristic acid | cytosol | 3.1.1.5 | RBI_RS03625 | -
Lysophospholipase L1 (2-acylglycerophosphoglycerol, n-C18:1) (periplasm) | H2O + 1-Acyl-sn-glycero-3-phosphoglycerol octadec-11-enoyl <-> H+ + Glycerophosphoglycerol + octadecenoate | cytosol | 3.1.1.5 | RBI_RS03625 | -
Lysophospholipase L2 (2-acylglycerophosphoglycerol, n-C16:1) | H2O + 2-Acyl-sn-glycero-3-phosphoglycerol hexadec-9-enoyl <-> H+ + Glycerophosphoglycerol + hexadecenoate | cytosol | 3.1.1.5 | RBI_RS03625 | -
Lysophospholipase L2 (2-acylglycerophosphoethanolamine, n-C16:1) | H2O + 2-Acyl-sn-glycero-3-phosphoethanolamine hexadec-9-enoyl <-> H+ + Glycerophosphoethanolamine + hexadecenoate | cytosol | 3.1.1.5 | RBI_RS03625 | -
Lysophospholipase L1 (2-acylglycerophosphoethanolamine, n-C14:1) (periplasm) | H2O + 1-Acyl-sn-glycero-3-phosphoethanolamine tetradec-7-enoyl <-> H+ + Glycerophosphoethanolamine + tetradecenoate | cytosol | 3.1.1.5 | RBI_RS03625 | -
1-tetradec-7-enoyl-sn-glycerol 3-phosphate O-acyltransferase (n-C14:1) | H+ + Tetradecenoyl-ACP + 1-tetradec-7-enoyl-sn-glycerol 3-phosphate -> ACP + 1,2-ditetradec-7-enoyl-sn-glycerol 3-phosphate | cytosol | 2.3.1.51 | RBI_RS05335 and RBI_RS12135 | -
CDP-diacylglycerol synthetase (n-C14:1) | CTP + 1,2-ditetradec-7-enoyl-sn-glycerol 3-phosphate <-> PPi + H+ + CDP-1,2-ditetradec-7-enoylglycerol | cytosol | 2.7.7.41 | RBI_RS10680 | -
Phosphatidylserine syntase (n-C14:1) | L-Serine + CDP-1,2-ditetradec-7-enoylglycerol -> CMP + 2 H+ + phosphatidylserine ditetradec-7-enoyl | cytosol | 2.7.8.8 | RBI_RS02825 | -
Phosphatidylserine decarboxylase (n-C14:1) | 2 H+ + phosphatidylserine ditetradec-7-enoyl <-> CO2 + phosphatidylethanolamine ditetradec-7-enoyl | cytosol | 4.1.1.65 | RBI_RS02830 | -
1-octadecanoyl-sn-glycerol 3-phosphate O-acyltransferase (n-C18:0) | 2 H+ + Octadecanoyl-ACP + 1-octadecanoyl-sn-glycerol 3-phosphate -> ACP + 1,2-dioctadecanoyl-sn-glycerol 3-phosphate | cytosol | 2.3.1.51 | RBI_RS05335 and RBI_RS12135 | -
CDP-diacylglycerol synthetase (n-C18:0) | CTP + 1,2-dioctadecanoyl-sn-glycerol 3-phosphate <-> PPi + H+ + CDP-1,2-dioctadecanoylglycerol | cytosol | 2.7.7.41 | RBI_RS10680 | -
Phosphatidylserine syntase (n-C18:0) | L-Serine + CDP-1,2-dioctadecanoylglycerol -> CMP + 2 H+ + phosphatidylserine dioctadecanoyl | cytosol | 2.7.8.8 | RBI_RS02825 | -
Phosphatidylserine decarboxylase (n-C18:0) | 2 H+ + phosphatidylserine dioctadecanoyl <-> CO2 + phosphatidylethanolamine dioctadecanoyl | cytosol | 4.1.1.65 | RBI_RS02830 | -
diacylglycerol kinase (n-C18:0) | ADP + 1,2-dioctadecanoyl-sn-glycerol 3-phosphate -> ATP + 1,2-Diacyl-sn-glycerol dioctadecanoyl | cytosol | 2.7.1.107 | - | -
sn-Glycero-3-phosphocholine glycerophosphohydrolase | H2O + Glycerophosphocholine -> H+ + Glycerol-3-phosphate + Choline | cytosol | 3.1.4.2, 3.1.4.46 | RBI_RS06195 | -
Lysophospholipase L2 (2-acylglycerophosphoglycerol, n-C14:1) | H2O + 2-Acyl-sn-glycero-3-phosphoglycerol tetradec-7-enoyl -> H+ + Glycerophosphoglycerol + tetradecenoate | cytosol | 3.1.1.5 | RBI_RS03625 | -
Lysophospholipase L2 (2-acylglycerophosphoethanolamine, n-C14:1) | H2O + 2-Acyl-sn-glycero-3-phosphoethanolamine tetradec-7-enoyl -> H+ + Glycerophosphoethanolamine + tetradecenoate | cytosol | 3.1.1.5 | RBI_RS03625 | -
Lysophospholipase L1 (2-acylglycerophosphoethanolamine, n-C18:0) (periplasm) | H2O + H+ + L-2-Lysophosphatidylethanolamine -> Glycerophosphoethanolamine + ocdca | cytosol | 3.1.1.5 | RBI_RS03625 | -
Lysophospholipase L2 (2-acylglycerophosphotidate, n-C14:1) | H2O + 2-tetradec-7-enoyl-sn-glycerol 3-phosphate -> 2 H+ + Glycerol-3-phosphate + tetradecenoate | cytosol | 3.1.1.5 | RBI_RS03625 | -

Genes: RBI_RS03625, RBI_RS05335, RBI_RS12135, RBI_RS10680, RBI_RS02825, RBI_RS06195, RBI_RS02830, RBI_RS08315, RBI_RS10655, RBI_RS10650, RBI_RS06940, RBI_RS11095

Subsystem: Glycerophospholipid metabolism